Oscillatoria-nigro-viridis (paromita98/RECONSTRUCTION-OF-GENOME-SCALE-METABOLIC-MODEL): linoleate metabolites biosynthesis
Organism: an organism or community that the file does not name
4 reactions and 1 gene.

1. Linoleate:oxygen 13-oxidoreductase (rxn02590_c0), EC 1.13.11.12
   O2 + Linoleate => 13(S)-HPODE  (cytosol)
   Genes: NC_019729_1_5997740_5999464

2. Linoleate:oxygen 9-oxidoreductase (rxn04863_c0), EC 1.13.11.58
   O2 + Linoleate => 9(S)-HPOD  (cytosol)
   Genes: NC_019729_1_5997740_5999464

3. rxn07654 (rxn07654_c0), EC 1.13.11.12
   O2 + Linolenate => 9(S)-HPOT  (cytosol)
   Genes: NC_019729_1_5997740_5999464

4. rxn07659 (rxn07659_c0), EC 1.13.11.12
   O2 + Linolenate => 13(S)-HPOT  (cytosol)
   Genes: NC_019729_1_5997740_5999464